Methane metabolism in Olsenella uli DSM 7084
Subsystem of KBase model GCF_000143845.1, a genome-scale metabolic model of Olsenella uli DSM 7084. It holds 3 reactions and 7 genes.
The model file names no subsystems; reactions are grouped by the subsystem or pathway that their identifiers have in BiGG, VMH, KEGG or MetaCyc, so a group may be only a fragment of its pathway.

reaction | equation | compartment | EC | gene rule | PMID
ATP:D-fructose-6-phosphate 1-phosphotransferase | ATP + D-fructose-6-phosphate <-> ADP + H+ + D-fructose-1,6-bisphosphate | cytosol | 2.7.1.11 | OLSU_RS05910 and OLSU_RS02435 | -
D-Fructose-1,6-bisphosphate 1-phosphohydrolase | H2O + D-fructose-1,6-bisphosphate -> Phosphate + D-fructose-6-phosphate | cytosol | 3.1.3.11 | OLSU_RS05225 | -
D-fructose-1,6-bisphosphate D-glyceraldehyde-3-phosphate-lyase (glycerone-phosphate-forming) | D-fructose-1,6-bisphosphate <-> Glycerone-phosphate + Glyceraldehyde3-phosphate | cytosol | 4.1.2.13 | fba [OLSU_RS03365] and OLSU_RS03315 and OLSU_RS00345 and OLSU_RS00585 | -

Genes: OLSU_RS05910, OLSU_RS02435, OLSU_RS05225, fba, OLSU_RS03315, OLSU_RS00345, OLSU_RS00585